A KEGG organism pathway
Organism: Acinetobacter baumannii AB0057 (Prokaryotes > Bacteria > other Gammaproteobacteria > Acinetobacter)
Genes are placed on KEGG's reference pathway by orthology. The organism may not use every step.

Genes
  AB57_3510: preprotein translocase subunit SecY [K03076]
  AB57_0363: preprotein translocase subunit SecE [K03073]
  AB57_0412: preprotein translocase subunit SecG [K03075]
  AB57_3417: protein-export membrane protein SecD [K03072]
  AB57_3418: protein-export membrane protein SecF [K03074]
  AB57_3416: preprotein translocase subunit YajC [K03210]
  AB57_0024: membrane protein insertase YidC [K03217]
  AB57_3366: preprotein translocase subunit SecA [K03070; EC 7.4.2.8]
  AB57_0610: protein-export chaperone SecB [K03071]
  AB57_0844: signal recognition particle protein [K03106; EC 3.6.5.4]
  ffs (AB57_05640): signal recognition particle sRNA small type [K01983]
  AB57_2267: signal recognition particle-docking protein FtsY [K03110]
  AB57_0570: Sec-independent protein translocase TatA [K03116]
  AB57_0569: twin arginine-targeting protein translocase TatB [K03117]
  AB57_0568: twin arginine-targeting protein translocase TatC [K03118]
  AB57_2963: signal peptidase I [K03100; EC 3.4.21.89]
  AB57_0060: signal peptidase II [K03101; EC 3.4.23.36]
  lspA (AB57_06405): LspA [K03101; EC 3.4.23.36]
  lspA (AB57_06240): LspA [K03101; EC 3.4.23.36]

Name of this pathway: Protein export - Acinetobacter baumannii AB0057
KEGG pathway abn03060
Class: Genetic Information Processing > Folding, sorting and degradation

The protein export is the active transport of proteins from the cytoplasm to the exterior of the cell, or to the periplasmic compartment in Gram-negative bacteria. The sec dependent pathway is the general protein export system that transports newly synthesized proteins into or across the cell membrane. The translocation channel is formed from a conserved trimeric membrane protein complex, called the Sec61/SecY complex. The twin-arginine translocation (Tat) pathway is another protein transport system that transports folded proteins in bacteria, archaea, and chloroplasts. Many Tat systems comprise three functionally different membrane proteins, TatA, TatB, and TatC, but TatA and TatE seem to have overlapping functions, with TatA having by far the more important role.
